One subsystem of bin62.mdl (vicru93/Community-scale-metabolic-modelling-in-AD), a genome-scale metabolic model of an organism or community that the file does not name: 4 reactions.
The model file names no subsystems; reactions are grouped by the subsystem or pathway that their identifiers have in BiGG, VMH, KEGG or MetaCyc, so a group may be only a fragment of its pathway.

1. Fatty acid oxidation (n-C16:1)
   7 NADH + PPi + AMP + 8 Acetyl-CoA + 2 H+ + 6 FADH2 → 7 H2O + ATP + 7 NAD + 8 CoA + 6 FAD + hexadecenoate  (cytosol)
   MetaNetX MNXR136380

2. fatty acid synthase (n-C8:0), lumped reaction
   6 NADPH + Acetyl-CoA + 8 H+ + 3 Malonyl-CoA → octanoate + 2 H2O + 6 NADP + 4 CoA + 3 CO2  (cytosol)
   MetaNetX MNXR99416

3. fatty acid synthase (n-C10:0)
   2 NADPH + 3 H+ + Malonyl-CoA + octanoate → H2O + 2 NADP + CoA + CO2 + Decanoate  (cytosol)
   MetaNetX MNXR136031

4. fatty acid synthase (n-C12:0)
   2 NADPH + 3 H+ + Malonyl-CoA + Decanoate → H2O + 2 NADP + CoA + CO2 + ddca  (cytosol)
   MetaNetX MNXR136028

Subsystem: Fatty Acid Metabolism